One subsystem of Lactobacillus rhamnosus strain IBL027 (Tjmoutinho/Lactobacillus), a genome-scale metabolic model of Lacticaseibacillus rhamnosus: 3 reactions and 3 genes.
The model file names no subsystems; reactions are grouped by the subsystem or pathway that their identifiers have in BiGG, VMH, KEGG or MetaCyc, so a group may be only a fragment of its pathway.

- ACTN <-> (S)-Acetoin in the cytosol. (R)-Acetoin racemase (EC 5.1.2.4), encoded by 47715_._311_._peg_._1231.
- NADH + H+ + Butanal <-> NAD + n-Butanol in the cytosol. rxn02527 (EC 1.1.1.-), encoded by 47715_._311_._peg_._2480.
- ATP + CoA + Acetoacetate -> PPi + AMP + H+ + Acetoacetyl-CoA in the cytosol. Acetoacetate:CoA ligase (AMP-forming) (EC 6.2.1.16), encoded by 47715_._311_._peg_._1783.

Genes: 47715_._311_._peg_._1231, 47715_._311_._peg_._2480, 47715_._311_._peg_._1783

Subsystem: Butanoate metabolism